A KEGG organism pathway
Organism: Listeria ivanovii WSLC3009 (Prokaryotes > Bacteria > Bacilli > Listeria)
Derived from the reference map by orthology, which does not show that the pathway is active here.
Only part of this genome's gene assignments is listed here.

Reaction sequence 1
1) beta-D-Glucose 6-phosphate => D-Glucono-1,5-lactone 6-phosphate. beta-D-Glucose 6-phosphate + NADP+ <=> D-Glucono-1,5-lactone 6-phosphate + NADPH + H+ (R02736, EC 1.1.1.363, 1.1.1.49). Catalysed by glucose-6-phosphate 1-dehydrogenase: AX25_10475. Alternatively: beta-D-Glucose 6-phosphate + NAD+ <=> D-Glucono-1,5-lactone 6-phosphate + NADH + H+ (R10907, EC 1.1.1.363). Catalysed by glucose-6-phosphate 1-dehydrogenase: AX25_10475.
2) D-Glucono-1,5-lactone 6-phosphate => 6-Phospho-D-gluconate. D-Glucono-1,5-lactone 6-phosphate + H2O <=> 6-Phospho-D-gluconate (R02035, EC 3.1.1.31). Catalysed by 6-phosphogluconolactonase: AX25_02770.
3) 6-Phospho-D-gluconate => D-Ribulose 5-phosphate. 6-Phospho-D-gluconate + NADP+ <=> D-Ribulose 5-phosphate + CO2 + NADPH + H+ (R01528, EC 1.1.1.44). Catalysed by 6-phosphogluconate dehydrogenase: AX25_07120. Alternatively: 6-Phospho-D-gluconate + NAD+ <=> D-Ribulose 5-phosphate + CO2 + NADH + H+ (R10221, EC 1.1.1.343). Catalysed by 6-phosphogluconate dehydrogenase: AX25_07120.
4) D-Ribulose 5-phosphate <=> D-Xylulose 5-phosphate (R01529, EC 5.1.3.1). Catalysed by ribulose-phosphate 3-epimerase: AX25_02410, AX25_02440, AX25_03720, AX25_09645, AX25_13805, AX25_13815.
5) From the product of step 3: D-Ribulose 5-phosphate <=> D-Ribose 5-phosphate. D-Ribose 5-phosphate <=> D-Ribulose 5-phosphate (R01056, EC 5.3.1.6). Catalysed by ribose 5-phosphate isomerase A: AX25_05015; ribose 5-phosphate isomerase B: AX25_02405, AX25_03725, AX25_13820, AX25_13885.
6) D-Ribose 5-phosphate + D-Xylulose 5-phosphate <=> Sedoheptulose 7-phosphate + D-Glyceraldehyde 3-phosphate. Sedoheptulose 7-phosphate + D-Glyceraldehyde 3-phosphate <=> D-Ribose 5-phosphate + D-Xylulose 5-phosphate (R01641, EC 2.2.1.1). Catalysed by transketolase: AX25_05290, AX25_05295, AX25_06760, AX25_13810.
7) Sedoheptulose 7-phosphate + D-Glyceraldehyde 3-phosphate <=> D-Erythrose 4-phosphate + D-Fructose 6-phosphate (R08575, EC 2.2.1.2). Catalysed by transaldolase: AX25_14410.
8) D-Erythrose 4-phosphate + D-Xylulose 5-phosphate <=> D-Fructose 6-phosphate + D-Glyceraldehyde 3-phosphate. D-Fructose 6-phosphate + D-Glyceraldehyde 3-phosphate <=> D-Erythrose 4-phosphate + D-Xylulose 5-phosphate (R01067, EC 2.2.1.1). Catalysed by transketolase: AX25_05290, AX25_05295, AX25_06760, AX25_13810.
9) D-Fructose 6-phosphate <=> alpha-D-Glucose 6-phosphate. alpha-D-Glucose 6-phosphate <=> D-Fructose 6-phosphate (R13199, EC 5.3.1.9). Catalysed by glucose-6-phosphate isomerase: pgi (AX25_12230).
10) alpha-D-Glucose 6-phosphate <=> beta-D-Glucose 6-phosphate (R02739, EC 5.3.1.9). Catalysed by glucose-6-phosphate isomerase: pgi.

Reaction sequence 2
1) alpha-D-Glucose => alpha-D-Glucose 6-phosphate. ATP + alpha-D-Glucose <=> ADP + alpha-D-Glucose 6-phosphate (R01786, EC 2.7.1.2). Catalysed by glucokinase: AX25_02540, AX25_06930.
2) alpha-D-Glucose 6-phosphate <=> D-Fructose 6-phosphate. Reaction R13199 (pgi), as in step 9 of reaction sequence 1.
3) D-Fructose 6-phosphate => D-Fructose 1,6-bisphosphate. ATP + D-Fructose 6-phosphate <=> ADP + D-Fructose 1,6-bisphosphate (R00756, EC 2.7.1.11). Catalysed by 6-phosphofructokinase 1: AX25_08145.
4) D-Fructose 1,6-bisphosphate <=> Glycerone phosphate + D-Glyceraldehyde 3-phosphate (R01068, EC 4.1.2.13). Catalysed by fructose-bisphosphate aldolase, class II: AX25_01830, AX25_11365, AX25_11370.
5) Glycerone phosphate <=> D-Glyceraldehyde 3-phosphate. D-Glyceraldehyde 3-phosphate <=> Glycerone phosphate (R01015, EC 5.3.1.1). Catalysed by triosephosphate isomerase (TIM): AX25_12660.
6) D-Glyceraldehyde 3-phosphate <=> 3-Phospho-D-glyceroyl phosphate. D-Glyceraldehyde 3-phosphate + Orthophosphate + NAD+ <=> 3-Phospho-D-glyceroyl phosphate + NADH + H+ (R01061, EC 1.2.1.12). Catalysed by glyceraldehyde 3-phosphate dehydrogenase (phosphorylating): AX25_12670.
7) 3-Phospho-D-glyceroyl phosphate <=> 3-Phospho-D-glycerate. ATP + 3-Phospho-D-glycerate <=> ADP + 3-Phospho-D-glyceroyl phosphate (R01512, EC 2.7.2.3). Catalysed by phosphoglycerate kinase: AX25_12665.
8) 3-Phospho-D-glycerate <=> 2-Phospho-D-glycerate. 2-Phospho-D-glycerate <=> 3-Phospho-D-glycerate (R01518, EC 5.4.2.11, 5.4.2.12). Catalysed by 2,3-bisphosphoglycerate-dependent phosphoglycerate mutase: gpmA (AX25_11705); 2,3-bisphosphoglycerate-independent phosphoglycerate mutase: AX25_12655.
9) 2-Phospho-D-glycerate <=> Phosphoenolpyruvate. 2-Phospho-D-glycerate <=> Phosphoenolpyruvate + H2O (R00658, EC 4.2.1.11). Catalysed by enolase 1/2/3: eno (AX25_12650).
10) Phosphoenolpyruvate => Pyruvate. ATP + Pyruvate <=> ADP + Phosphoenolpyruvate (R00200, EC 2.7.1.40). Catalysed by pyruvate kinase: AX25_08140.

Reaction sequence 3
1) Glycine + Lipoylprotein <=> [Protein]-S8-aminomethyldihydrolipoyllysine + CO2 (R03425, EC 1.4.4.2). Catalysed by glycine cleavage system P protein (glycine dehydrogenase) subunit 1: AX25_06980; glycine cleavage system P protein (glycine dehydrogenase) subunit 2: AX25_06985.
2) [Protein]-S8-aminomethyldihydrolipoyllysine + Tetrahydrofolate <=> Dihydrolipoylprotein + 5,10-Methylenetetrahydrofolate + Ammonia (R04125, EC 2.1.2.10). Catalysed by glycine cleavage system T protein (aminomethyltransferase): AX25_06975.
3) Dihydrolipoylprotein => Lipoylprotein. Dihydrolipoylprotein + NAD+ <=> Lipoylprotein + NADH + H+ (R03815, EC 1.8.1.4). Catalysed by dihydrolipoyl dehydrogenase: AX25_05405, AX25_07090.
4) From the substrate of step 2: Glycine + Tetrahydrofolate => Ammonia + 5,10-Methylenetetrahydrofolate. Glycine + Tetrahydrofolate + NAD+ <=> 5,10-Methylenetetrahydrofolate + Ammonia + CO2 + NADH + H+ (R01221, EC 1.4.1.27). Catalysed by glycine cleavage system P protein (glycine dehydrogenase) subunit 1: AX25_06980; glycine cleavage system P protein (glycine dehydrogenase) subunit 2: AX25_06985; dihydrolipoyl dehydrogenase: AX25_05405, AX25_07090; glycine cleavage system T protein (aminomethyltransferase): AX25_06975.

Reaction sequence 4
1) Oxaloacetate + Acetyl-CoA <=> Citrate. Citrate + CoA <=> Acetyl-CoA + H2O + Oxaloacetate (R00351, EC 2.3.3.5). Catalysed by 2-methylcitrate synthase: AX25_08125.
2) Citrate => Isocitrate. Citrate <=> cis-Aconitate + H2O (R01325, EC 4.2.1.3). Catalysed by aconitate hydratase A / 2-methylisocitrate dehydratase: AX25_08560. Then: Isocitrate <=> cis-Aconitate + H2O (R01900, EC 4.2.1.3). Catalysed by aconitate hydratase A / 2-methylisocitrate dehydratase: AX25_08560. Alternatively: Citrate <=> Isocitrate (R01324, EC 4.2.1.3). Catalysed by aconitate hydratase A / 2-methylisocitrate dehydratase: AX25_08560.
3) Isocitrate => 2-Oxoglutarate. Isocitrate + NADP+ <=> Oxalosuccinate + NADPH + H+ (R01899, EC 1.1.1.42). Catalysed by isocitrate dehydrogenase: AX25_08120. Then: Oxalosuccinate <=> 2-Oxoglutarate + CO2 (R00268, EC 1.1.1.42). Catalysed by isocitrate dehydrogenase: AX25_08120. Alternatively: Isocitrate + NADP+ <=> 2-Oxoglutarate + CO2 + NADPH + H+ (R00267, EC 1.1.1.42). Catalysed by isocitrate dehydrogenase: AX25_08120.

Reaction sequence 5
1) Pyruvate + Thiamin diphosphate => 2-(alpha-Hydroxyethyl)thiamine diphosphate. Pyruvate + Thiamin diphosphate <=> 2-(alpha-Hydroxyethyl)thiamine diphosphate + CO2 (R00014, EC 1.2.4.1). Catalysed by pyruvate dehydrogenase E1 component subunit alpha: AX25_05390; pyruvate dehydrogenase E1 component subunit beta: AX25_05395.
2) 2-(alpha-Hydroxyethyl)thiamine diphosphate + Enzyme N6-(lipoyl)lysine <=> [Dihydrolipoyllysine-residue acetyltransferase] S-acetyldihydrolipoyllysine + Thiamin diphosphate (R03270, EC 1.2.4.1). Catalysed by pyruvate dehydrogenase E1 component subunit alpha: AX25_05390; pyruvate dehydrogenase E1 component subunit beta: AX25_05395.
3) [Dihydrolipoyllysine-residue acetyltransferase] S-acetyldihydrolipoyllysine => Acetyl-CoA + Enzyme N6-(dihydrolipoyl)lysine. Acetyl-CoA + Enzyme N6-(dihydrolipoyl)lysine <=> CoA + [Dihydrolipoyllysine-residue acetyltransferase] S-acetyldihydrolipoyllysine (R02569, EC 2.3.1.12). Catalysed by pyruvate dehydrogenase E2 component (dihydrolipoyllysine-residue acetyltransferase): AX25_05400.
* Alternative to steps 1-3: Pyruvate => Acetyl-CoA. Pyruvate + CoA + NAD+ <=> Acetyl-CoA + CO2 + NADH + H+ (R00209, EC 1.2.1.104). Catalysed by pyruvate dehydrogenase E1 component subunit alpha: AX25_05390; pyruvate dehydrogenase E1 component subunit beta: AX25_05395; dihydrolipoyl dehydrogenase: AX25_05405, AX25_07090; pyruvate dehydrogenase E2 component (dihydrolipoyllysine-residue acetyltransferase): AX25_05400. Alternatively: 2 Reduced ferredoxin + Acetyl-CoA + CO2 + 2 H+ <=> 2 Oxidized ferredoxin + Pyruvate + CoA (R01196, EC 1.2.7.1). Catalysed by pyruvate-ferredoxin/flavodoxin oxidoreductase: AX25_04205. Alternatively: Pyruvate + CoA + Oxidized flavodoxin <=> Acetyl-CoA + CO2 + Reduced flavodoxin (R10866, EC 1.2.8.1). Catalysed by pyruvate-ferredoxin/flavodoxin oxidoreductase: AX25_04205.
4) Enzyme N6-(dihydrolipoyl)lysine => Enzyme N6-(lipoyl)lysine. Enzyme N6-(dihydrolipoyl)lysine + NAD+ <=> Enzyme N6-(lipoyl)lysine + NADH + H+ (R07618, EC 1.8.1.4). Catalysed by dihydrolipoyl dehydrogenase: AX25_05405, AX25_07090.

Reaction sequence 6
1) L-Serine => O-Acetyl-L-serine. L-Serine + Acetyl-CoA <=> O-Acetyl-L-serine + CoA (R00586, EC 2.3.1.30). Catalysed by serine O-acetyltransferase: AX25_01420.
2) O-Acetyl-L-serine + Hydrogen sulfide => L-Cysteine. O-Acetyl-L-serine + Hydrogen sulfide <=> L-Cysteine + Acetate (R00897, EC 2.5.1.47). Catalysed by cysteine synthase: AX25_01235.

Reaction sequence 7
1) Acetyl-CoA <=> Acetyl phosphate. Acetyl-CoA + Orthophosphate <=> CoA + Acetyl phosphate (R00230, EC 2.3.1.8). Catalysed by phosphate acetyltransferase: eutD (AX25_11165); putative phosphotransacetylase: AX25_06010.
2) Acetyl phosphate <=> Acetate. ATP + Acetate <=> ADP + Acetyl phosphate (R00315, EC 2.7.2.1). Catalysed by acetate kinase: AX25_05940, AX25_08200.

Reaction sequence 8 (genes listed for only part of it)
1) 3-Phospho-D-glycerate => 3-Phosphonooxypyruvate. 3-Phospho-D-glycerate + NAD+ <=> 3-Phosphonooxypyruvate + NADH + H+ (R01513, EC 1.1.1.95). Catalysed by D-3-phosphoglycerate dehydrogenase / 2-oxoglutarate reductase: AX25_00130.
2) 3-Phosphonooxypyruvate => O-Phospho-L-serine. O-Phospho-L-serine + 2-Oxoglutarate <=> 3-Phosphonooxypyruvate + L-Glutamate (R04173, EC 2.6.1.52). Catalysed by phosphoserine aminotransferase: AX25_00135.
3) O-Phospho-L-serine => L-Serine. Reaction R00582.

Further reactions
* Acetyl-CoA => Malonyl-CoA. ATP + Acetyl-CoA + HCO3- <=> ADP + Orthophosphate + Malonyl-CoA (R00742, EC 6.4.1.2). Catalysed by acetyl-CoA carboxylase, biotin carboxylase subunit: AX25_07020; acetyl-CoA carboxylase carboxyl transferase subunit alpha: AX25_08150; acetyl-CoA carboxylase carboxyl transferase subunit beta: AX25_08155.
* Fumarate <=> (S)-Malate. (S)-Malate <=> Fumarate + H2O (R01082, EC 4.2.1.2). Catalysed by fumarate hydratase, class II: fumC (AX25_11805).
* Acetoacetyl-CoA <=> Acetyl-CoA. 2 Acetyl-CoA <=> CoA + Acetoacetyl-CoA (R00238, EC 2.3.1.9). Catalysed by acetyl-CoA C-acetyltransferase: AX25_07360.
* D-Erythrose 4-phosphate + Glycerone phosphate => Sedoheptulose 1,7-bisphosphate. Sedoheptulose 1,7-bisphosphate <=> Glycerone phosphate + D-Erythrose 4-phosphate (R01829, EC 4.1.2.13). Catalysed by fructose-bisphosphate aldolase, class II: AX25_01830, AX25_11365, AX25_11370.
* Pyruvate => Phosphoenolpyruvate. ATP + Pyruvate + Orthophosphate <=> AMP + Phosphoenolpyruvate + Diphosphate (R00206, EC 2.7.9.1). Catalysed by pyruvate, orthophosphate dikinase: AX25_09890.
* Pyruvate => Oxaloacetate. ATP + Pyruvate + HCO3- <=> ADP + Orthophosphate + Oxaloacetate (R00344, EC 6.4.1.1). Catalysed by pyruvate carboxylase: AX25_05500.
* Glycine => L-Serine. 5,10-Methylenetetrahydrofolate + Glycine + H2O <=> Tetrahydrofolate + L-Serine (R00945, EC 2.1.2.1). Catalysed by glycine hydroxymethyltransferase: glyA (AX25_13105).
* (S)-Malate <=> Pyruvate. (S)-Malate + NAD+ <=> Pyruvate + CO2 + NADH + H+ (R00214, EC 1.1.1.38). Catalysed by malate dehydrogenase (oxaloacetate-decarboxylating): AX25_10155.
* Acetate => Acetyl-CoA. ATP + Acetate + CoA <=> AMP + Diphosphate + Acetyl-CoA (R00235, EC 6.2.1.1). Catalysed by acetyl-CoA synthetase: AX25_14305.
* Formate + Tetrahydrofolate => 10-Formyltetrahydrofolate. Tetrahydrofolate + Formate + ATP <=> ADP + Orthophosphate + 10-Formyltetrahydrofolate (R00943, EC 6.3.4.3). Catalysed by formate--tetrahydrofolate ligase: AX25_09945.
* 10-Formyltetrahydrofolate => 5,10-Methenyltetrahydrofolate. 5,10-Methenyltetrahydrofolate + H2O <=> 10-Formyltetrahydrofolate + H+ (R01655, EC 3.5.4.9). Catalysed by methylenetetrahydrofolate dehydrogenase (NADP+) / methenyltetrahydrofolate cyclohydrolase: AX25_07035.
* 5,10-Methenyltetrahydrofolate => 5,10-Methylenetetrahydrofolate. 5,10-Methylenetetrahydrofolate + NADP+ <=> 5,10-Methenyltetrahydrofolate + NADPH (R01220, EC 1.5.1.5). Catalysed by methylenetetrahydrofolate dehydrogenase (NADP+) / methenyltetrahydrofolate cyclohydrolase: AX25_07035.
* 3-Oxopropanoate => Acetyl-CoA. 3-Oxopropanoate + CoA + NAD+ <=> Acetyl-CoA + CO2 + NADH + H+ (R00705, EC 1.2.1.18, 1.2.1.27). Catalysed by malonate-semialdehyde dehydrogenase (acetylating) / methylmalonate-semialdehyde dehydrogenase: AX25_01910.
* 3-Oxopropanoate => Acetyl-CoA. 3-Oxopropanoate + CoA + NADP+ <=> Acetyl-CoA + CO2 + NADPH + H+ (R00706, EC 1.2.1.18). Catalysed by malonate-semialdehyde dehydrogenase (acetylating) / methylmalonate-semialdehyde dehydrogenase: AX25_01910.
* D-Ribose 5-phosphate <=> 5-Phospho-alpha-D-ribose 1-diphosphate. ATP + D-Ribose 5-phosphate <=> AMP + 5-Phospho-alpha-D-ribose 1-diphosphate (R01049, EC 2.7.6.1). Catalysed by ribose-phosphate pyrophosphokinase: AX25_01115, AX25_02460.
* (Z)-But-2-ene-1,2,3-tricarboxylate <=> (2S,3R)-3-Hydroxybutane-1,2,3-tricarboxylate. (2S,3R)-3-Hydroxybutane-1,2,3-tricarboxylate <=> (Z)-But-2-ene-1,2,3-tricarboxylate + H2O (R04425, EC 4.2.1.99). Catalysed by aconitate hydratase A / 2-methylisocitrate dehydratase: AX25_08560.
* 2-Oxoglutarate => Succinyl-CoA. 2-Oxoglutarate + CoA + NAD+ <=> Succinyl-CoA + CO2 + NADH + H+ (R08549, EC 1.2.1.105). Catalysed by dihydrolipoyl dehydrogenase: AX25_05405, AX25_07090.
* alpha-D-Glucose 6-phosphate <=> beta-D-Fructose 6-phosphate (R02740, EC 5.3.1.9). Catalysed by glucose-6-phosphate isomerase: pgi.
* L-Serine => Ammonia + Pyruvate. L-Serine <=> Pyruvate + Ammonia (R00220, EC 4.3.1.17, 4.3.1.19). Catalysed by L-serine dehydratase: AX25_09615, AX25_09620; threonine dehydratase: AX25_10540.
* Ammonia => Carbamoyl phosphate. ATP + Ammonia + HCO3- <=> ADP + Carbamoyl phosphate + H2O (R00150, EC 2.7.2.2). Catalysed by carbamate kinase: AX25_00445.
* Formate => CO2. Formate + NAD+ <=> H+ + CO2 + NADH (R00519, EC 1.17.1.9). Catalysed by formate dehydrogenase major subunit: AX25_13345.
* D-Gluconic acid => 6-Phospho-D-gluconate. ATP + D-Gluconic acid <=> ADP + 6-Phospho-D-gluconate (R01737, EC 2.7.1.12). Catalysed by gluconokinase: AX25_14265.

The pathway described above: Carbon metabolism - Listeria ivanovii WSLC3009
KEGG pathway liw01200
Class: Pathway map

Carbon metabolism is the most basic aspect of life. This map presents an overall view of central carbon metabolism, where the number of carbons is shown for each compound denoted by a circle, excluding a cofactor (CoA, CoM, THF, or THMPT) that is replaced by an asterisk. The map contains carbon utilization pathways of glycolysis (map00010), pentose phosphate pathway (map00030), and citrate cycle (map00020), and six known carbon fixation pathways (map00710 and map00720) as well as some pathways of methane metabolism (map00680). The six carbon fixation pathways are: (1) reductive pentose phosphate cycle (Calvin cycle) in plants and cyanobacteria that perform oxygenic photosynthesis, (2) reductive citrate cycle in photosynthetic green sulfur bacteria and some chemolithoautotrophs, (3) 3-hydroxypropionate bi-cycle in photosynthetic green nonsulfur bacteria, two variants of 4-hydroxybutyrate pathways in Crenarchaeota called (4) hydroxypropionate-hydroxybutyrate cycle and (5) dicarboxylate-hydroxybutyrate cycle, and (6) reductive acetyl-CoA pathway in methanogenic bacteria.

Modules complete in this genome
* Cysteine biosynthesis, serine => cysteine (M00021)
* Citrate cycle, first carbon oxidation, oxaloacetate => 2-oxoglutarate (M00010)
* Glycolysis, core module involving three-carbon compounds (M00002)
* Pentose phosphate pathway (Pentose phosphate cycle) (M00004)
* PRPP biosynthesis, ribose-5P => PRPP (M00005)
* Pentose phosphate pathway, oxidative phase, glucose-6P => ribulose-5P (M00006)
* Glycolysis (Embden-Meyerhof pathway), glucose => pyruvate (M00001)
* Pentose phosphate pathway, non-oxidative phase, fructose-6P => ribose-5P (M00007)
* Glycine cleavage system (M00621)
* Phosphate acetyltransferase-acetate kinase pathway, acetyl-CoA => acetate (M00579)
* Pyruvate oxidation, pyruvate => acetyl-CoA (M00307)
